iPiccel954 (pnnl/p_celeri_GEM): Terpenoid metabolism
Organism: an organism or community that the file does not name
4 reactions and 2 genes.

1. trans,trans,cis-geranylgeranyl diphosphate synthase (TTCGGDPS), EC 2.5.1.-
   trans,trans-Farnesyl diphosphate + Isopentenyl diphosphate -> Diphosphate + trans,trans,cis-Geranylgeranyl diphosphate  (cytosol)
   Genes: GENE4062906 or GENE4064175
   MetaNetX MNXR99666

2. dehydrodolichol diphosphate synthase (DEDOLDPS)
   7 Isopentenyl diphosphate + trans,trans,cis-Geranylgeranyl diphosphate -> Dehydrodolichol diphosphate + 7 Diphosphate  (cytosol)
   MetaNetX MNXR97226

3. dehydrodolichol diphosphate saturase (DEDOLDPSAT)
   Dehydrodolichol diphosphate + NADH -> Dolichyl diphosphate + NAD+  (cytosol)
   MetaNetX MNXR97227

4. chorismate pyruvate lyase (CHRPLh)
   chorismate <-> 4-Hydroxybenzoate + Pyruvate  (chloroplast)

Genes: GENE4062906, GENE4064175